I49 (AGStecher/OMM12-Resource): S-adenosyl-L-methionine salvage I
Organism: Limosilactobacillus reuteri
10 reactions and 3 genes.

1. S-Adenosyl-L-homocysteine homocysteinylribohydrolase (rxn00143_c0), EC 3.2.2.9
   H2O + S-Adenosyl-homocysteine <=> Adenine + S-Ribosylhomocysteine  (cytosol)
   Genes: QQR14993_1

2. Methylthioadenosine methylthioribohydrolase (rxn01021_c0), EC 3.2.2.9, 3.2.2.16
   H2O + 5-Methylthioadenosine <=> Adenine + 5-Methylthio-D-ribose  (cytosol)
   Genes: QQR14993_1

3. 5'-deoxyadenosine nuclosidase (rxn08013_c0), EC 3.2.2.9
   H2O + 5'-Deoxyadenosine <=> Adenine + 5'-deoxyribose  (cytosol)
   Genes: QQR14993_1

4. 5'-deoxyadenosine nuclosidase (rxn13649_c0), EC 3.2.2.9
   H2O + 5'-Deoxyadenosine <=> Adenine + 5-Deoxy-D-ribose  (cytosol)
   Genes: QQR14993_1

5. S-(5-deoxy-D-ribos-5-yl)-L-homocysteine homocysteine-lyase (rxn00955_c0), EC 4.4.1.21, 3.13.1.2
   H2O + S-Ribosylhomocysteine <=> Homocysteine + D-Ribose  (cytosol)
   Genes: QQR14143_1

6. 5-Methyltetrahydropteroyltri-L-glutamate:L-homocysteine S-methyltransferase (rxn03052_c0), EC 2.1.1.14
   Homocysteine + 5-Methyltetrahydropteroyltri-L-glutamate => L-Methionine + Tetrahydropteroyltri-L-glutamate  (cytosol)

7. ATP:L-methionine S-adenosyltransferase (rxn00126_c0), EC 2.5.1.6, 2.4.2.13
   H2O + ATP + L-Methionine => PPi + Phosphate + H+ + S-Adenosyl-L-methionine  (cytosol)
   Genes: QQR14404_1

8. 5-methyltetrahydropteroyltri-L-glutamate:L-selenohomocysteine Se-methyltransferase (rxn16206_c0), EC 2.1.1.14
   5-Methyltetrahydropteroyltri-L-glutamate + Selenohomocysteine <=> Tetrahydropteroyltri-L-glutamate + Selenomethionine  (cytosol)

9. ATP:L-selenomethione S-adenosyltransferase (rxn03264_c0), EC 2.5.1.6, 2.4.2.13
   H2O + ATP + Selenomethionine => PPi + Phosphate + H+ + Se-Adenosylselenomethionine  (cytosol)
   Genes: QQR14404_1

10. S-ribosylhomocysteine lyase (rxn05958_c0), EC 4.4.1.21, 3.13.1.2
   S-Ribosylhomocysteine <=> Homocysteine + 4-5-dihydroxy-2-3-pentanedione  (cytosol)
   Genes: QQR14143_1